choline biosynthesis III in an organism or community that the file does not name
Subsystem of 180_genome (pavan-kumar-s/community_modelling), a genome-scale metabolic model of an organism or community that the file does not name. It holds 6 reactions and 1 gene.

- CTP + Phosphocholine ⇌ PPi + CDPcholine in the cytosol. CTP:choline-phosphate cytidylyltransferase (EC 2.7.7.15), no gene assigned.
- CDPcholine + 1,2-Diacyl-sn-glycerol → H+ + CMP + Lecithin in the cytosol. CDP-choline:1,2-diacyl-sn-glycerol cholinephosphotransferase (EC 2.7.8.2, 2.7.8.16), encoded by NODE_1_2059570_2058704.
- CDPcholine + 1-Alkyl-2-acetyl-sn-glycerol ⇌ H+ + CMP + 2-Acetyl-1-alkyl-sn-glycero-3-phosphocholine in the cytosol. CDP-choline:1-alkyl-2-acetylglycerol cholinephosphotransferase (EC 2.7.8.2, 2.7.8.16), encoded by NODE_1_2059570_2058704.
- CDPcholine + 1-Alkyl-2-acylglycerol ⇌ H+ + CMP + 1-Radyl-2-acyl-sn-glycero-3-phosphocholine in the cytosol. rxn07266 (EC 2.7.8.2, 2.7.8.16), encoded by NODE_1_2059570_2058704.
- CTP + 2-Trimethylaminoethylphosphonate ⇌ PPi + CMP-2-trimethylaminoethylphosphonate in the cytosol. CTP:choline-phosphate cytidylyltransferase (EC 2.7.7.15), no gene assigned.
- CMP-2-trimethylaminoethylphosphonate + 1,2-Diacyl-sn-glycerol ⇌ H+ + CMP + Diacylglyceryl-2-trimethylaminoethylphosphonate in the cytosol. CMP-N-trimethyl-2-aminoethylphosphonate:1,2-diacylglycerol cholinephosphotransferase (EC 2.7.8.2, 2.7.8.16), encoded by NODE_1_2059570_2058704.